Xenobiotic tolerance in an organism or community that the file does not name
Subsystem of SRR9205553.asm1 (Gibbons-Lab/2021_microbiome_course_data), a genome-scale metabolic model of an organism or community that the file does not name. It holds 11 reactions and 5 genes.
The model file names no subsystems; reactions are grouped by the subsystem or pathway that their identifiers have in BiGG, VMH, KEGG or MetaCyc, so a group may be only a fragment of its pathway.

reaction | equation | compartment | EC | gene rule | PMID
TNT nitroreductase 4 Hydroxylamino 2 6 dinitrotoluene | H+ + 2 NADPH + 2 4 6 Trinitrotoluene => 4 Hydroxylamino 2 6 dinitrotoluene + H2O + 2 NADP+ | cytosol | - | k141_22_133 or k141_36_61 | -
2 4 6 dinitrotoluene meisenheimer dihydrideTNT derived hydroxylamines condensation | 4 Hydroxylamino 2 6 dinitrotoluene + 2 4 6 trinitrotoluene Meisenheimer dihydride complex => N N bis 3 5 dinitrotolyl amine + H2O + Nitrite | cytosol | - | none (spontaneous) | -
N N bis 3 5 dinitrotolyl  amine extrusion pump | N N bis 3 5 dinitrotolyl amine [cytosol] + H+ [periplasm] => N N bis 3 5 dinitrotolyl amine [extracellular space] + H+ [cytosol] | several | - | k141_20_26 and k141_32_13 and k141_78_29 | -
TNT nitroreductase 4 Hydroxylamino 2 6 dinitrotoluene | H+ + 2 NADH + 2 4 6 Trinitrotoluene => 4 Hydroxylamino 2 6 dinitrotoluene + H2O + 2 NAD+ | cytosol | - | k141_22_133 | -
TNT nitroreductase 2 Hydroxylamino 4 6 dinitrotoluene | H+ + 2 NADPH + 2 4 6 Trinitrotoluene => 2 Hydroxylamino 4 6 dinitrotoluene + H2O + 2 NADP+ | cytosol | - | k141_22_133 | -
2 4 6 dinitrotoluene meisenheimer dihydrideTNT derived hydroxylamines condensation | 2 Hydroxylamino 4 6 dinitrotoluene + 2 4 6 trinitrotoluene Meisenheimer dihydride complex => N 2 methyl 3 5 dinitrophenyl 4 methyl 3 5 dinitroaniline + H2O + Nitrite | cytosol | - | none (spontaneous) | -
N  2 methyl 3 5 dinitrophenyl  4 methyl 3 5 dinitroaniline extrusion pump | N 2 methyl 3 5 dinitrophenyl 4 methyl 3 5 dinitroaniline [cytosol] + H+ [periplasm] => N 2 methyl 3 5 dinitrophenyl 4 methyl 3 5 dinitroaniline [extracellular space] + H+ [cytosol] | several | - | k141_20_26 and k141_32_13 and k141_78_29 | -
TNT nitroreductase 2 Hydroxylamino 4 6 dinitrotoluene | H+ + 2 NADH + 2 4 6 Trinitrotoluene => 2 Hydroxylamino 4 6 dinitrotoluene + H2O + 2 NAD+ | cytosol | - | k141_22_133 | -
TNT nitroreductase Meisenheimer monohydride complex forming | H+ + NADPH + 2 2 4 6 Trinitrotoluene => NADP+ + 2 2 4 6 Trinitrotoluene Meisenheimer monohydride complex | cytosol | - | - | -
TNT nitroreductase Meisenheimer dihydride complex forming | H+ + NADPH + 2 2 4 6 Trinitrotoluene Meisenheimer monohydride complex => NADP+ + 2 2 4 6 trinitrotoluene Meisenheimer dihydride complex | cytosol | - | - | -
2 4 6 trinitrotoluene extrusion pump | H+ [periplasm] + 2 4 6 Trinitrotoluene [cytosol] => H+ [cytosol] + 2 4 6 Trinitrotoluene [extracellular space] | several | - | k141_20_26 and k141_32_13 and k141_78_29 | -